AGORA2 Lactobacillus paracasei LC2W: Exchange/demand reaction
Organism: Lactobacillus paracasei LC2W
181 reactions and 129 genes.
Reactions are grouped by the subsystem they have in other AGORA2 strains.

reaction | equation | compartment | EC | gene rule | PMID
DM_atp_c_: Demand for ATP, Cytosolic | ATP + H2O -> ADP + H+ + phosphate | cytoplasm | - | - | -
dreplication: DNA replication | -> DNA replication | cytoplasm | - | (WP_014566538.1 or LC2W_RS08145 or WP_012491316.1) and (LC2W_RS07485 or WP_014566524.1) and LC2W_RS08715 and LC2W_RS05995 and (LC2W_RS00030 or WP_003568453.1) and LC2W_RS08615 and LC2W_RS07450 and LC2W_RS07540 and (WP_012490751.1 or LC2W_RS00005) and LC2W_RS11645 and (WP_003568458.1 or WP_012490752.1 or LC2W_RS00045 or WP_012491056.1 or WP_012491633.1 or LC2W_RS00055) and LC2W_RS07695 and (WP_012491591.1 or LC2W_RS07655) and LC2W_RS07300 and (LC2W_RS02795 or LC2W_RS04795 or LC2W_RS09110) and LC2W_RS07690 and (LC2W_RS00035 or WP_003584054.1) and unknown gene and LC2W_RS00010 and LC2W_RS05990 and LC2W_RS11610 and unknown gene and LC2W_RS07490 | -
pbiosynthesis: Protein biosynthesis | -> Protein biosynthesis | cytoplasm | - | LC2W_RS12730 and LC2W_RS12740 and unknown gene and LC2W_RS12885 and LC2W_RS12700 and unknown gene and LC2W_RS12680 and LC2W_RS12675 and LC2W_RS08805 and (WP_003594697.1 or LC2W_RS08710) and LC2W_RS00060 and (LC2W_RS05045 or LC2W_RS12395) and LC2W_RS00560 and LC2W_RS08945 and LC2W_RS08205 and LC2W_RS07100 and LC2W_RS07310 and LC2W_RS12735 and LC2W_RS12640 and LC2W_RS12725 and LC2W_RS12705 and LC2W_RS12570 and LC2W_RS11880 and LC2W_RS11695 and LC2W_RS06005 and LC2W_RS12685 and LC2W_RS06960 and LC2W_RS08950 and LC2W_RS08515 and LC2W_RS12625 and LC2W_RS13240 and LC2W_RS13350 and LC2W_RS09075 and LC2W_RS12750 and LC2W_RS08230 and LC2W_RS12715 and LC2W_RS11690 and LC2W_RS09230 and LC2W_RS09805 and LC2W_RS08570 and LC2W_RS11725 and LC2W_RS12565 and (WP_012491998.1 or LC2W_RS12935) and LC2W_RS12635 and LC2W_RS11865 and LC2W_RS15000 and LC2W_RS08150 and LC2W_RS10430 and LC2W_RS04680 and LC2W_RS12745 and LC2W_RS12695 and LC2W_RS12710 and LC2W_RS08235 and LC2W_RS06010 and LC2W_RS12690 and LC2W_RS09100 and LC2W_RS12660 and LC2W_RS12785 and LC2W_RS08815 and LC2W_RS07425 and LC2W_RS09070 and LC2W_RS08675 and LC2W_RS09755 and LC2W_RS12780 and LC2W_RS12755 and LC2W_RS08155 and LC2W_RS06930 and LC2W_RS00050 and LC2W_RS12670 and LC2W_RS06015 and LC2W_RS04180 and LC2W_RS08060 and LC2W_RS12665 and LC2W_RS13075 and LC2W_RS08590 and LC2W_RS12720 and LC2W_RS07305 | -
rtranscription: RNA transcription | -> RNA transcription | cytoplasm | - | (LC2W_RS08140 or WP_003570369.1) and LC2W_RS12630 and (LC2W_RS08620 or WP_014566548.1) and (LC2W_RS09830 or LC2W_RS12805 or LC2W_RS15180) and LC2W_RS07555 and LC2W_RS14450 and LC2W_RS14445 and LC2W_RS12800 and (LC2W_RS14995 or WP_012492235.1) and LC2W_RS08575 and unknown genes and LC2W_RS08465 | -
Boundary reactions, cytoplasm, leaves the system: 5-Methylthio-D-ribose; glycolaldehyde; Hydroquinone; Sodium; Biotin; 5-Deoxyadenosine; teichuronic acid (GlcA + GalNac, 45 repeating unit).
Boundary reactions, cytoplasm, both ways: 4,5-dihydroxy-2,3-pentanedione; Produced biomass; Peptidoglycan polymer (n-1 subunits).
Boundary reactions, extracellular, both ways: 4-Aminobutanoate; 4-Aminobenzoate; 4-Amino-5-hydroxymethyl-2-methylpyrimidine; 5-Methyltetrahydrofolate; 7-Aminoclonazepam; chenodeoxycholate; L-cysteate(1-); Acetate; Acetaldehyde; N-acetyl-D-glucosamine; Adenine; Adenosylcobalamin; D-alanine; L-alanine; L-alanyl-L-aspartate; L-alanyl-L-glutamine; L-alanyl-L-glutamate; L-alanylglycine; L-alanyl-L-histidine; L-alanyl-L-leucine; L-alanyl-L-threonine; Allantoin; 7-Amino Nitrozepam; L-arabinose; Arbutin; L-arginine; Arsenobetaine; L-asparagine; Biotin; butanesulfonate; calcium(2+); Cadmium; cellobiose; L-cysteinylglycine; Chloramphenicol; Choline; Cholate; Choline sulfate; Citrate; Chloride; Carbon dioxide; Co2+; L-Carnitine; cytosine; crotonobetaine; Cu2+; L-cysteine; Clonazepam; deoxycholic acid; Dextrin; Gemcitabine; 2,2-Difluorodeoxyuridine; glycochenodeoxycholate; 1,4-Dihydroxy-2-naphthoyl-CoA; 2-deoxy-D-ribose; ethanesulfonate; Ethanol; Fe2+; Fe3+; Folate; Formate; D-Fructose; Fumarate; galactitol; D-Glucosamine; gamma-butyrobetaine; glycocholate; D-glucose; D-gluconate; L-glutamine; L-glutamate; Glycine; Glycyl-L-asparagine; Glycyl-L-aspartate; glycine betaine; Glycerol; Glycerol 3-phosphate; Gly-Cys; Glycyl-L-glutamine; Glycyl-L-glutamate; Glycylleucine; Glycyl-L-methionine; Glycylphenylalanine; Glycylproline; Glycyl-L-tyrosine; proton; Water; Hydrogen sulfide; hexanesulfonate; Hg2+; L-histidine; L-isoleucine; myo-inositol; Isethionic acid; potassium; Kestose (2 fru, 1 glc inulin-type fructo-oligosaccharide); Kestopentaose (4 fru, 1 glc inulin-type fructo-oligosaccharide); Kestotetraose (3 fru, 1 glc inulin-type fructo-oligosaccharide); D-lactate; L-lactate; Lactose; L-leucine; L-lysine; Maltose; Maltohexaose; maltotriose; D-Mannose; mannotriose (beta-1,4); Melibiose; D-Methionine; L-methionine; L-methionyl-L-alanine; L-methionine-R-sulfoxide; L-Methionine Sulfoxide; magnesium; Mn2+; D-Mannitol; 3-(n-Morpholino)Propanesulfonic Acid; Menaquinone 7; methanesulfonate; Sodium; Nicotinate; Nicotinamide; Nitrosochloramphenicol; Ammonium; Nitrate; Nitrazepam, Benzalin, Neozepam; O2; octadecanoate (n-C18:0); Orotate; Lead; Protoheme; hydrogenphosphate; (R)-Pantothenate; L-proline; Putrescine; Pyridoxamine; Pyridoxal; Pyridoxine; Ubiquinone-8; D-ribose; Riboflavin; Salicin; D-glucitol; D-serine; L-serine; sulfate; Spermidine; Stachyose; Succinate.
Boundary reactions, extracellular, both ways: Sucrose; sulfoacetate; D-tagatose; Taurine; taurocholate; taurochenodeoxycholate; Taurodeoxycholic acid; 5,6,7,8-Tetrahydrofolate; Thiamin; Trehalose; L-tryptophan; uracil; Urea; L-valine; Xanthine; aldehydo-D-xylose; Zinc.